One subsystem of Lachnobacterium_bovis_C6A12_[LacbovC6A12_FD]-draft (thh32/MiMiC2), a genome-scale metabolic model of Lachnobacterium bovis C6A12: 7 reactions and 2 genes.

reaction | equation | compartment | EC | gene rule | PMID
trans-4-Hydroxy-L-proline:NAD+ 5-oxidoreductase | NAD + trans-4-Hydroxy-L-proline -> 2 H+ + NADH + 3-Hydroxy-L-1-pyrroline-5-carboxylate | cytosol | 1.5.1.2 | scaffold00005_63129_63920 | -
trans-4-Hydroxy-L-proline:NADP+ 5-oxidoreductase | NADP + trans-4-Hydroxy-L-proline -> 2 H+ + NADPH + 3-Hydroxy-L-1-pyrroline-5-carboxylate | cytosol | 1.5.1.2 | scaffold00005_63129_63920 | -
L-glutamate-5-semialdehyde:NADP+ 5-oxidoreductase (phosphorylating) | H+ + NADPH + L-Glutamyl 5-phosphate -> Phosphate + NADP + L-Glutamate5-semialdehyde | cytosol | 1.2.1.41 | scaffold00004_147155_148303 | -
(S)-4-Amino-5-oxopentanoate:NADP+ 5-oxidoreductase | NADPH + L-Glutamyl 1-phosphate -> Phosphate + NADP + L-Glutamate1-semialdehyde | cytosol | 1.2.1.41 | scaffold00004_147155_148303 | -
L-Proline:NAD+ 5-oxidoreductase | 2 H+ + NADH + 1-Pyrroline-5-carboxylate -> NAD + L-Proline | cytosol | 1.5.1.2 | scaffold00005_63129_63920 | -
proline oxidase | L-Proline + Ubiquinone-8 -> H+ + 1-Pyrroline-5-carboxylate + Ubiquinol-8 | cytosol | 1.5.1.2 | scaffold00005_63129_63920 | -
L-Proline:NADP+ 5-oxidoreductase | 2 H+ + NADPH + 1-Pyrroline-5-carboxylate -> NADP + L-Proline | cytosol | 1.5.1.2 | scaffold00005_63129_63920 | -

Subsystem: L-proline biosynthesis I